One subsystem of Lreu_lpuph (Lactobacillus_reuteri_MM41A_GEM), a genome-scale metabolic model of Limosilactobacillus reuteri: 8 reactions and 15 genes.
The model file names no subsystems; reactions are grouped by the subsystem or pathway that their identifiers have in BiGG, VMH, KEGG or MetaCyc, so a group may be only a fragment of its pathway.

reaction | equation | compartment | EC | gene rule | PMID
isocitrate dehydrogenase (NADP) | Isocitrate + NADP+ <=> 2-Oxoglutarate + CO2 + NADPH | cytosol | 1.1.1.42 | ECQ_RS0110765 | -
2-Oxogluterate dehydrogenase | 2-Oxoglutarate + CoA + NAD+ => CO2 + NADH + Succinyl-CoA | cytosol | 1.2.1.52, 1.2.4.2, 1.8.1.4, 2.3.1.61 | ECQ_RS0108980 and b0727_missing and b0726_missing | -
fumarate reductase | Fumarate + Menaquinol 7 => Menaquinone 7 + Succinate | cytosol | 1.3.5.1 | ECQ_RS0102970 and ECQ_RS0107695 and ECQ_RS0110355 and ECQ_RS0107690 | -
Succinate dehydrogenase | FAD + Succinate <=> FADH2 + Fumarate | cytosol | 1.3.5.1 | ECQ_RS0107690 | -
Fumarate reductase | Fumarate + Menaquinol 8 => Menaquinone 8 + Succinate | cytosol | - | b4153_missing and b4152_missing and b4151_missing and ECQ_RS0102970 | -
Fumarate reductase | 2-Demethylmenaquinol 8 + Fumarate => 2-Demethylmenaquinone 8 + Succinate | cytosol | 1.3.99.1 | b4153_missing and b4152_missing and b4151_missing and ECQ_RS0102970 | -
Fumarase | Fumarate + H2O <=> L-Malate | cytosol | 4.2.1.2 | b4122_missing or b1612_missing or ECQ_RS0102975 | -
malate dehydrogenase | L-Malate + NAD+ <=> H+ + NADH + Oxaloacetate | cytosol | 1.1.1.299, 1.1.1.37 | ECQ_RS0101950 | -

Subsystem: Citric Acid Cycle